Ubiquinone and other terpenoid-quinone biosynthesis in Saccharomyces cerevisiae S288C
Subsystem of The Consensus Genome-Scale Metabolic Model of Yeast (hongzhonglu/digital_cell_course), a genome-scale metabolic model of Saccharomyces cerevisiae S288C. It holds 4 reactions and 2 genes.

1. 3-hexaprenyl-4,5-dihydroxybenzoate hydroxylase (r_0043)
   3-hexaprenyl-4-hydroxybenzoic acid + 0.5 oxygen => 3-hexaprenyl-4,5-dihydroxybenzoic acid  (cytoplasm)
   Genes: YAH1 [YPL252C] or ARH1 [YDR376W]
   Evidence: PMID 15792955

2. 4-hydroxybenzoate formation (r_0070)
   4-hydroxybenzoyl-CoA + H2O => 4-hydroxybenzoate + CoA + H+  (mitochondrion)
   Evidence: PMID 11583838

3. geranylgeranyltranstransferase (r_0461)
   geranylgeranyl diphosphate + isopentenyl diphosphate => diphosphate + pentaprenyl diphosphate  (cytoplasm)
   Evidence: PMID 15792955

4. chorismate pyruvate lyase (r_1685)
   chorismate => 4-hydroxybenzoate + pyruvate  (cytoplasm)